490.6 (emmamglass/PATHGENN): Fatty acid elongation
Organism: Neisseria sicca
7 reactions and 1 gene.
The model file names no subsystems; reactions are grouped by the subsystem or pathway that their identifiers have in BiGG, VMH, KEGG or MetaCyc, so a group may be only a fragment of its pathway.
The model names genes by KEGG entries, such as dex:HWD60_13890. These are probably homologs, not this organism's own genes.

1. Enoyl-Coa Hydratase (C8:0), EC 4.2.1.17, 4.2.1.74
   (S)-Hydroxyoctanoyl-CoA ⇌ H2O + (2E)-Octenoyl-CoA  (cytosol)
   Genes: dex:HWD60_13890

2. Enoyl-Coa Hydratase (C6:0), EC 4.2.1.-, 4.2.1.17, 4.2.1.74
   (S)-Hydroxyhexanoyl-CoA ⇌ H2O + (2E)-Hexenoyl-CoA  (cytosol)
   Genes: dex:HWD60_13890

3. Enoyl-Coa Hydratase (C14:0), EC 4.2.1.17, 4.2.1.74
   (S)-3-Hydroxytetradecanoyl-CoA ⇌ H2O + (2E)-Tetradecenoyl-CoA  (cytosol)
   Genes: dex:HWD60_13890

4. Enoyl-Coa Hydratase (C12:0), EC 4.2.1.17, 4.2.1.74
   (S)-3-Hydroxydodecanoyl-CoA ⇌ H2O + (2E)-Dodecenoyl-CoA  (cytosol)
   Genes: dex:HWD60_13890

5. Enoyl-Coa Hydratase (C10:0), EC 4.2.1.17, 4.2.1.74
   (S)-Hydroxydecanoyl-CoA ⇌ H2O + (2E)-Decenoyl-CoA  (cytosol)
   Genes: dex:HWD60_13890

6. (3S)-3-Hydroxyacyl-CoA hydro-lyase, EC 4.2.1.-, 4.2.1.134, 4.2.1.17
   (S)-3-Hydroxyacyl-CoA ⇌ trans-2-Enoyl-CoA + H2O  (cytosol)
   Genes: dex:HWD60_13890

7. Enoyl-Coa Hydratase (C16:0), EC 4.2.1.17, 4.2.1.74
   (S)-3-Hydroxyhexadecanoyl-CoA ⇌ H2O + (2E)-Hexadecenoyl-CoA  (cytosol)
   Genes: dex:HWD60_13890